Glycerolipid metabolism in Saccharomyces cerevisiae S288C
Subsystem of The Consensus Genome-Scale Metabolic Model of Yeast (hongzhonglu/digital_cell_course), a genome-scale metabolic model of Saccharomyces cerevisiae S288C. It holds 123 reactions and 20 genes.

1. alcohol dehydrogenase (glycerol, NADP) (r_0164), EC 1.1.1.-, 1.1.1.21
   D-glyceraldehyde + H+ + NADPH → glycerol + NADP(+)  (cytoplasm)
   Genes: YPR1 [YDR368W] or GRE3 [YHR104W]
   Evidence: PMID 12210903

2. glycerol-3-phosphatase (r_0489), EC 3.1.3.21
   glycerol 3-phosphate + H2O → glycerol + phosphate  (cytoplasm)
   Genes: GPP2 [YER062C] or GPP1 [YIL053W]

3. glycerol-3-phosphate acyltransferase (16:0), ER membrane (r_2308), EC 2.3.1.15, 2.3.1.42
   2 H+ + palmitoyl-CoA + glycerol 3-phosphate → coenzyme A + 1-acyl-sn-glycerol 3-phosphate (16:0)  (endoplasmic reticulum membrane)
   Genes: SCT1 [YBL011W] or GPT2 [YKR067W]
   Evidence: PMID 22345606
   Note: model.S(1281,1000) curated (PR #222)

4. 1-acyl-sn-glycerol-3-phosphate acyltransferase (1-16:0, 2-16:1), ER membrane (r_2332), EC 2.3.1.23, 2.3.1.51
   palmitoleoyl-CoA(4-) + 1-acyl-sn-glycerol 3-phosphate (16:0) → coenzyme A + phosphatidate (1-16:0, 2-16:1)  (endoplasmic reticulum membrane)
   Genes: ALE1 [YOR175C]
   Evidence: PMID 22345606

5. 1-acyl-sn-glycerol-3-phosphate acyltransferase (1-16:0, 2-18:1), ER membrane (r_2333), EC 2.3.1.23, 2.3.1.51
   oleoyl-CoA + 1-acyl-sn-glycerol 3-phosphate (16:0) → coenzyme A + phosphatidate (1-16:0, 2-18:1)  (endoplasmic reticulum membrane)
   Genes: SLC1 [YDL052C] or ALE1 [YOR175C]
   Evidence: PMID 22345606

6. glycerol-3-phosphate acyltransferase (16:1), ER membrane (r_2309), EC 2.3.1.15, 2.3.1.42
   2 H+ + palmitoleoyl-CoA(4-) + glycerol 3-phosphate → coenzyme A + 1-acyl-sn-glycerol 3-phosphate (16:1)  (endoplasmic reticulum membrane)
   Genes: SCT1 [YBL011W] or GPT2 [YKR067W]
   Evidence: PMID 22345606
   Note: model.S(1281,1001) curated (PR #222)

7. 1-acyl-sn-glycerol-3-phosphate acyltransferase (1-16:1, 2-16:1), ER membrane (r_2334), EC 2.3.1.23, 2.3.1.51
   palmitoleoyl-CoA(4-) + 1-acyl-sn-glycerol 3-phosphate (16:1) → coenzyme A + phosphatidate (1-16:1, 2-16:1)  (endoplasmic reticulum membrane)
   Genes: ALE1 [YOR175C]
   Evidence: PMID 22345606

8. PA phosphatase (1-16:1, 2-16:1), ER membrane (r_2346), EC 3.1.3.4
   H2O + phosphatidate (1-16:1, 2-16:1) → 2 H+ + phosphate + diglyceride (1-16:1, 2-16:1)  (endoplasmic reticulum membrane)
   Genes: PAH1 [YMR165C]
   Evidence: PMID 22345606
   Note: model.S(1281,1038) curated (PR #222)

9. diacylglycerol acyltransferase (1-16:1, 2-16:1, 3-16:0), ER membrane (r_2370), EC 2.3.1.20, 2.3.1.22, 2.3.1.26
   palmitoyl-CoA + diglyceride (1-16:1, 2-16:1) → coenzyme A + triglyceride (1-16:1, 2-16:1, 3-16:0)  (endoplasmic reticulum membrane)
   Genes: ARE1 [YCR048W] or ARE2 [YNR019W] or DGA1 [YOR245C]
   Evidence: PMID 22345606

10. diacylglycerol acyltransferase (1-16:1, 2-16:1, 3-16:1), ER membrane (r_2378), EC 2.3.1.20, 2.3.1.22, 2.3.1.26
   palmitoleoyl-CoA(4-) + diglyceride (1-16:1, 2-16:1) → coenzyme A + triglyceride (1-16:1, 2-16:1, 3-16:1)  (endoplasmic reticulum membrane)
   Genes: ARE1 [YCR048W] or ARE2 [YNR019W] or DGA1 [YOR245C]
   Evidence: PMID 22345606

11. diacylglycerol acyltransferase (1-16:1, 2-16:1, 3-18:0), ER membrane (r_2386), EC 2.3.1.20, 2.3.1.22, 2.3.1.26
   stearoyl-CoA + diglyceride (1-16:1, 2-16:1) → coenzyme A + triglyceride (1-16:1, 2-16:1, 3-18:0)  (endoplasmic reticulum membrane)
   Genes: ARE1 [YCR048W] or ARE2 [YNR019W] or DGA1 [YOR245C]
   Evidence: PMID 22345606

12. diacylglycerol acyltransferase (1-16:1, 2-16:1, 3-18:1), ER membrane (r_2394), EC 2.3.1.20, 2.3.1.22, 2.3.1.26
   oleoyl-CoA + diglyceride (1-16:1, 2-16:1) → coenzyme A + triglyceride (1-16:1, 2-16:1, 3-18:1)  (endoplasmic reticulum membrane)
   Genes: ARE1 [YCR048W] or ARE2 [YNR019W] or DGA1 [YOR245C]
   Evidence: PMID 22345606

13. 1-acyl-sn-glycerol-3-phosphate acyltransferase (1-16:1, 2-18:1), ER membrane (r_2335), EC 2.3.1.23, 2.3.1.51
   oleoyl-CoA + 1-acyl-sn-glycerol 3-phosphate (16:1) → coenzyme A + phosphatidate (1-16:1, 2-18:1)  (endoplasmic reticulum membrane)
   Genes: SLC1 [YDL052C] or ALE1 [YOR175C]
   Evidence: PMID 22345606

14. dihydroxyacetone phosphate acyltransferase (16:0), ER membrane (r_2312), EC 2.3.1.15, 2.3.1.42
   2 H+ + palmitoyl-CoA + dihydroxyacetone phosphate → coenzyme A + acylglycerone phosphate (16:0)  (endoplasmic reticulum membrane)
   Genes: SCT1 [YBL011W] or GPT2 [YKR067W]
   Evidence: PMID 22345606
   Note: model.S(1281,1004) curated (PR #222)

15. dihydroxyacetone phosphate acyltransferase (16:1), ER membrane (r_2313), EC 2.3.1.15, 2.3.1.42
   2 H+ + palmitoleoyl-CoA(4-) + dihydroxyacetone phosphate → coenzyme A + acylglycerone phosphate (16:1)  (endoplasmic reticulum membrane)
   Genes: SCT1 [YBL011W] or GPT2 [YKR067W]
   Evidence: PMID 22345606
   Note: model.S(1281,1005) curated (PR #222)

16. glycerol-3-phosphate acyltransferase (18:0), lipid particle (r_2318), EC 2.3.1.15, 2.3.1.42
   glycerol 3-phosphate [lipid particle] + 2 H+ [endoplasmic reticulum membrane] + stearoyl-CoA [lipid particle] → coenzyme A [lipid particle] + 1-acyl-sn-glycerol 3-phosphate (18:0) [lipid particle]
   Genes: GPT2 [YKR067W]
   Evidence: PMID 22345606
   Note: model.S(1281,1010) curated (PR #222)

17. 1-acyl-sn-glycerol-3-phosphate acyltransferase (1-18:0, 2-18:1), lipid particle (r_2342), EC 2.3.1.51, 3.1.1.3
   oleoyl-CoA + 1-acyl-sn-glycerol 3-phosphate (18:0) → coenzyme A + phosphatidate (1-18:0, 2-18:1)  (lipid particle)
   Genes: SLC1 [YDL052C] or TGL4 [YKR089C] or TGL5 [YOR081C]
   Evidence: PMID 22345606

18. 1-acyl-sn-glycerol-3-phosphate acyltransferase (1-18:0, 2-16:1), ER membrane (r_2336), EC 2.3.1.23, 2.3.1.51
   palmitoleoyl-CoA(4-) + 1-acyl-sn-glycerol 3-phosphate (18:0) → coenzyme A + phosphatidate (1-18:0, 2-16:1)  (endoplasmic reticulum membrane)
   Genes: ALE1 [YOR175C]
   Evidence: PMID 22345606

19. 1-acyl-sn-glycerol-3-phosphate acyltransferase (1-18:0, 2-18:1), ER membrane (r_2337), EC 2.3.1.23, 2.3.1.51
   oleoyl-CoA + 1-acyl-sn-glycerol 3-phosphate (18:0) → coenzyme A + phosphatidate (1-18:0, 2-18:1)  (endoplasmic reticulum membrane)
   Genes: SLC1 [YDL052C] or ALE1 [YOR175C]
   Evidence: PMID 22345606

20. 1-acyl-sn-glycerol-3-phosphate acyltransferase (1-18:1, 2-16:1), ER membrane (r_2338), EC 2.3.1.23, 2.3.1.51
   palmitoleoyl-CoA(4-) + 1-acyl-sn-glycerol 3-phosphate (18:1) → coenzyme A + phosphatidate (1-18:1, 2-16:1)  (endoplasmic reticulum membrane)
   Genes: ALE1 [YOR175C]
   Evidence: PMID 22345606

21. 1-acyl-sn-glycerol-3-phosphate acyltransferase (1-18:1, 2-18:1), ER membrane (r_2339), EC 2.3.1.23, 2.3.1.51
   oleoyl-CoA + 1-acyl-sn-glycerol 3-phosphate (18:1) → coenzyme A + phosphatidate (1-18:1, 2-18:1)  (endoplasmic reticulum membrane)
   Genes: SLC1 [YDL052C] or ALE1 [YOR175C]
   Evidence: PMID 22345606

22. 1-acyl-sn-glycerol-3-phosphate acyltransferase (1-16:0, 2-18:1), lipid particle (r_2340), EC 2.3.1.51, 3.1.1.3
   oleoyl-CoA + 1-acyl-sn-glycerol 3-phosphate (16:0) → coenzyme A + phosphatidate (1-16:0, 2-18:1)  (lipid particle)
   Genes: SLC1 [YDL052C] or TGL4 [YKR089C] or TGL5 [YOR081C]
   Evidence: PMID 22345606

23. 1-acyl-sn-glycerol-3-phosphate acyltransferase (1-16:1, 2-18:1), lipid particle (r_2341), EC 2.3.1.51, 3.1.1.3
   oleoyl-CoA + 1-acyl-sn-glycerol 3-phosphate (16:1) → coenzyme A + phosphatidate (1-16:1, 2-18:1)  (lipid particle)
   Genes: SLC1 [YDL052C] or TGL4 [YKR089C] or TGL5 [YOR081C]
   Evidence: PMID 22345606

24. 1-acyl-sn-glycerol-3-phosphate acyltransferase (1-18:1, 2-18:1), lipid particle (r_2343), EC 2.3.1.51, 3.1.1.3
   oleoyl-CoA + 1-acyl-sn-glycerol 3-phosphate (18:1) → coenzyme A + phosphatidate (1-18:1, 2-18:1)  (lipid particle)
   Genes: SLC1 [YDL052C] or TGL4 [YKR089C] or TGL5 [YOR081C]
   Evidence: PMID 22345606

25. diacylglycerol acyltransferase (1-16:0, 2-16:1, 3-16:0), ER membrane (r_2368), EC 2.3.1.20, 2.3.1.22, 2.3.1.26
   palmitoyl-CoA + diglyceride (1-16:0, 2-16:1) → coenzyme A + triglyceride (1-16:0, 2-16:1, 3-16:0)  (endoplasmic reticulum membrane)
   Genes: ARE1 [YCR048W] or ARE2 [YNR019W] or DGA1 [YOR245C]
   Evidence: PMID 22345606

26. diacylglycerol acyltransferase (1-16:0, 2-18:1, 3-16:0), ER membrane (r_2369), EC 2.3.1.20, 2.3.1.22, 2.3.1.26
   palmitoyl-CoA + diglyceride (1-16:0, 2-18:1) → coenzyme A + triglyceride (1-16:0, 2-18:1, 3-16:0)  (endoplasmic reticulum membrane)
   Genes: ARE1 [YCR048W] or ARE2 [YNR019W] or DGA1 [YOR245C]
   Evidence: PMID 22345606

27. diacylglycerol acyltransferase (1-16:1, 2-18:1, 3-16:0), ER membrane (r_2371), EC 2.3.1.20, 2.3.1.22, 2.3.1.26
   palmitoyl-CoA + diglyceride (1-16:1, 2-18:1) → coenzyme A + triglyceride (1-16:1, 2-18:1, 3-16:0)  (endoplasmic reticulum membrane)
   Genes: ARE1 [YCR048W] or ARE2 [YNR019W] or DGA1 [YOR245C]
   Evidence: PMID 22345606

28. diacylglycerol acyltransferase (1-18:0, 2-16:1, 3-16:0), ER membrane (r_2372), EC 2.3.1.20, 2.3.1.22, 2.3.1.26
   palmitoyl-CoA + diglyceride (1-18:0, 2-16:1) → coenzyme A + triglyceride (1-18:0, 2-16:1, 3-16:0)  (endoplasmic reticulum membrane)
   Genes: ARE1 [YCR048W] or ARE2 [YNR019W] or DGA1 [YOR245C]
   Evidence: PMID 22345606

29. diacylglycerol acyltransferase (1-18:0, 2-18:1, 3-16:0), ER membrane (r_2373), EC 2.3.1.20, 2.3.1.22, 2.3.1.26
   palmitoyl-CoA + diglyceride (1-18:0, 2-18:1) → coenzyme A + triglyceride (1-18:0, 2-18:1, 3-16:0)  (endoplasmic reticulum membrane)
   Genes: ARE1 [YCR048W] or ARE2 [YNR019W] or DGA1 [YOR245C]
   Evidence: PMID 22345606

30. diacylglycerol acyltransferase (1-18:1, 2-16:1, 3-16:0), ER membrane (r_2374), EC 2.3.1.20, 2.3.1.22, 2.3.1.26
   palmitoyl-CoA + diglyceride (1-18:1, 2-16:1) → coenzyme A + triglyceride (1-18:1, 2-16:1, 3-16:0)  (endoplasmic reticulum membrane)
   Genes: ARE1 [YCR048W] or ARE2 [YNR019W] or DGA1 [YOR245C]
   Evidence: PMID 22345606

31. diacylglycerol acyltransferase (1-18:1, 2-18:1, 3-16:0), ER membrane (r_2375), EC 2.3.1.20, 2.3.1.22, 2.3.1.26
   palmitoyl-CoA + diglyceride (1-18:1, 2-18:1) → coenzyme A + triglyceride (1-18:1, 2-18:1, 3-16:0)  (endoplasmic reticulum membrane)
   Genes: ARE1 [YCR048W] or ARE2 [YNR019W] or DGA1 [YOR245C]
   Evidence: PMID 22345606

32. diacylglycerol acyltransferase (1-16:0, 2-16:1, 3-16:1), ER membrane (r_2376), EC 2.3.1.20, 2.3.1.22, 2.3.1.26
   palmitoleoyl-CoA(4-) + diglyceride (1-16:0, 2-16:1) → coenzyme A + triglyceride (1-16:0, 2-16:1, 3-16:1)  (endoplasmic reticulum membrane)
   Genes: ARE1 [YCR048W] or ARE2 [YNR019W] or DGA1 [YOR245C]
   Evidence: PMID 22345606

33. diacylglycerol acyltransferase (1-16:0, 2-18:1, 3-16:1), ER membrane (r_2377), EC 2.3.1.20, 2.3.1.22, 2.3.1.26
   palmitoleoyl-CoA(4-) + diglyceride (1-16:0, 2-18:1) → coenzyme A + triglyceride (1-16:0, 2-18:1, 3-16:1)  (endoplasmic reticulum membrane)
   Genes: ARE1 [YCR048W] or ARE2 [YNR019W] or DGA1 [YOR245C]
   Evidence: PMID 22345606

34. diacylglycerol acyltransferase (1-16:1, 2-18:1, 3-16:1), ER membrane (r_2379), EC 2.3.1.20, 2.3.1.22, 2.3.1.26
   palmitoleoyl-CoA(4-) + diglyceride (1-16:1, 2-18:1) → coenzyme A + triglyceride (1-16:1, 2-18:1, 3-16:1)  (endoplasmic reticulum membrane)
   Genes: ARE1 [YCR048W] or ARE2 [YNR019W] or DGA1 [YOR245C]
   Evidence: PMID 22345606

35. diacylglycerol acyltransferase (1-18:0, 2-16:1, 3-16:1), ER membrane (r_2380), EC 2.3.1.20, 2.3.1.22, 2.3.1.26
   palmitoleoyl-CoA(4-) + diglyceride (1-18:0, 2-16:1) → coenzyme A + triglyceride (1-18:0, 2-16:1, 3-16:1)  (endoplasmic reticulum membrane)
   Genes: ARE1 [YCR048W] or ARE2 [YNR019W] or DGA1 [YOR245C]
   Evidence: PMID 22345606

36. diacylglycerol acyltransferase (1-18:0, 2-18:1, 3-16:1), ER membrane (r_2381), EC 2.3.1.20, 2.3.1.22, 2.3.1.26
   palmitoleoyl-CoA(4-) + diglyceride (1-18:0, 2-18:1) → coenzyme A + triglyceride (1-18:0, 2-18:1, 3-16:1)  (endoplasmic reticulum membrane)
   Genes: ARE1 [YCR048W] or ARE2 [YNR019W] or DGA1 [YOR245C]
   Evidence: PMID 22345606

37. diacylglycerol acyltransferase (1-18:1, 2-16:1, 3-16:1), ER membrane (r_2382), EC 2.3.1.20, 2.3.1.22, 2.3.1.26
   palmitoleoyl-CoA(4-) + diglyceride (1-18:1, 2-16:1) → coenzyme A + triglyceride (1-18:1, 2-16:1, 3-16:1)  (endoplasmic reticulum membrane)
   Genes: ARE1 [YCR048W] or ARE2 [YNR019W] or DGA1 [YOR245C]
   Evidence: PMID 22345606

38. diacylglycerol acyltransferase (1-18:1, 2-18:1, 3-16:1), ER membrane (r_2383), EC 2.3.1.20, 2.3.1.22, 2.3.1.26
   palmitoleoyl-CoA(4-) + diglyceride (1-18:1, 2-18:1) → coenzyme A + triglyceride (1-18:1, 2-18:1, 3-16:1)  (endoplasmic reticulum membrane)
   Genes: ARE1 [YCR048W] or ARE2 [YNR019W] or DGA1 [YOR245C]
   Evidence: PMID 22345606

39. diacylglycerol acyltransferase (1-16:0, 2-16:1, 3-18:0), ER membrane (r_2384), EC 2.3.1.20, 2.3.1.22, 2.3.1.26
   stearoyl-CoA + diglyceride (1-16:0, 2-16:1) → coenzyme A + triglyceride (1-16:0, 2-16:1, 3-18:0)  (endoplasmic reticulum membrane)
   Genes: ARE1 [YCR048W] or ARE2 [YNR019W] or DGA1 [YOR245C]
   Evidence: PMID 22345606

40. diacylglycerol acyltransferase (1-16:0, 2-18:1, 3-18:0), ER membrane (r_2385), EC 2.3.1.20, 2.3.1.22, 2.3.1.26
   stearoyl-CoA + diglyceride (1-16:0, 2-18:1) → coenzyme A + triglyceride (1-16:0, 2-18:1, 3-18:0)  (endoplasmic reticulum membrane)
   Genes: ARE1 [YCR048W] or ARE2 [YNR019W] or DGA1 [YOR245C]
   Evidence: PMID 22345606

41. diacylglycerol acyltransferase (1-16:1, 2-18:1, 3-18:0), ER membrane (r_2387), EC 2.3.1.20, 2.3.1.22, 2.3.1.26
   stearoyl-CoA + diglyceride (1-16:1, 2-18:1) → coenzyme A + triglyceride (1-16:1, 2-18:1, 3-18:0)  (endoplasmic reticulum membrane)
   Genes: ARE1 [YCR048W] or ARE2 [YNR019W] or DGA1 [YOR245C]
   Evidence: PMID 22345606

42. diacylglycerol acyltransferase (1-18:0, 2-16:1, 3-18:0), ER membrane (r_2388), EC 2.3.1.20, 2.3.1.22, 2.3.1.26
   stearoyl-CoA + diglyceride (1-18:0, 2-16:1) → coenzyme A + triglyceride (1-18:0, 2-16:1, 3-18:0)  (endoplasmic reticulum membrane)
   Genes: ARE1 [YCR048W] or ARE2 [YNR019W] or DGA1 [YOR245C]
   Evidence: PMID 22345606

43. diacylglycerol acyltransferase (1-18:0, 2-18:1, 3-18:0), ER membrane (r_2389), EC 2.3.1.20, 2.3.1.22, 2.3.1.26
   stearoyl-CoA + diglyceride (1-18:0, 2-18:1) → coenzyme A + triglyceride (1-18:0, 2-18:1, 3-18:0)  (endoplasmic reticulum membrane)
   Genes: ARE1 [YCR048W] or ARE2 [YNR019W] or DGA1 [YOR245C]
   Evidence: PMID 22345606

44. diacylglycerol acyltransferase (1-18:1, 2-16:1, 3-18:0), ER membrane (r_2390), EC 2.3.1.20, 2.3.1.22, 2.3.1.26
   stearoyl-CoA + diglyceride (1-18:1, 2-16:1) → coenzyme A + triglyceride (1-18:1, 2-16:1, 3-18:0)  (endoplasmic reticulum membrane)
   Genes: ARE1 [YCR048W] or ARE2 [YNR019W] or DGA1 [YOR245C]
   Evidence: PMID 22345606

45. diacylglycerol acyltransferase (1-18:1, 2-18:1, 3-18:0), ER membrane (r_2391), EC 2.3.1.20, 2.3.1.22, 2.3.1.26
   stearoyl-CoA + diglyceride (1-18:1, 2-18:1) → coenzyme A + triglyceride (1-18:1, 2-18:1, 3-18:0)  (endoplasmic reticulum membrane)
   Genes: ARE1 [YCR048W] or ARE2 [YNR019W] or DGA1 [YOR245C]
   Evidence: PMID 22345606

46. diacylglycerol acyltransferase (1-16:0, 2-16:1, 3-18:1), ER membrane (r_2392), EC 2.3.1.20, 2.3.1.22, 2.3.1.26
   oleoyl-CoA + diglyceride (1-16:0, 2-16:1) → coenzyme A + triglyceride (1-16:0, 2-16:1, 3-18:1)  (endoplasmic reticulum membrane)
   Genes: ARE1 [YCR048W] or ARE2 [YNR019W] or DGA1 [YOR245C]
   Evidence: PMID 22345606

47. diacylglycerol acyltransferase (1-16:0, 2-18:1, 3-18:1), ER membrane (r_2393), EC 2.3.1.20, 2.3.1.22, 2.3.1.26
   oleoyl-CoA + diglyceride (1-16:0, 2-18:1) → coenzyme A + triglyceride (1-16:0, 2-18:1, 3-18:1)  (endoplasmic reticulum membrane)
   Genes: ARE1 [YCR048W] or ARE2 [YNR019W] or DGA1 [YOR245C]
   Evidence: PMID 22345606

48. diacylglycerol acyltransferase (1-16:1, 2-18:1, 3-18:1), ER membrane (r_2395), EC 2.3.1.20, 2.3.1.22, 2.3.1.26
   oleoyl-CoA + diglyceride (1-16:1, 2-18:1) → coenzyme A + triglyceride (1-16:1, 2-18:1, 3-18:1)  (endoplasmic reticulum membrane)
   Genes: ARE1 [YCR048W] or ARE2 [YNR019W] or DGA1 [YOR245C]
   Evidence: PMID 22345606

49. diacylglycerol acyltransferase (1-18:0, 2-16:1, 3-18:1), ER membrane (r_2396), EC 2.3.1.20, 2.3.1.22, 2.3.1.26
   oleoyl-CoA + diglyceride (1-18:0, 2-16:1) → coenzyme A + triglyceride (1-18:0, 2-16:1, 3-18:1)  (endoplasmic reticulum membrane)
   Genes: ARE1 [YCR048W] or ARE2 [YNR019W] or DGA1 [YOR245C]
   Evidence: PMID 22345606

50. diacylglycerol acyltransferase (1-18:0, 2-18:1, 3-18:1), ER membrane (r_2397), EC 2.3.1.20, 2.3.1.22, 2.3.1.26
   oleoyl-CoA + diglyceride (1-18:0, 2-18:1) → coenzyme A + triglyceride (1-18:0, 2-18:1, 3-18:1)  (endoplasmic reticulum membrane)
   Genes: ARE1 [YCR048W] or ARE2 [YNR019W] or DGA1 [YOR245C]
   Evidence: PMID 22345606

51. diacylglycerol acyltransferase (1-18:1, 2-16:1, 3-18:1), ER membrane (r_2398), EC 2.3.1.20, 2.3.1.22, 2.3.1.26
   oleoyl-CoA + diglyceride (1-18:1, 2-16:1) → coenzyme A + triglyceride (1-18:1, 2-16:1, 3-18:1)  (endoplasmic reticulum membrane)
   Genes: ARE1 [YCR048W] or ARE2 [YNR019W] or DGA1 [YOR245C]
   Evidence: PMID 22345606

52. diacylglycerol acyltransferase (1-18:1, 2-18:1, 3-18:1), ER membrane (r_2399), EC 2.3.1.20, 2.3.1.22, 2.3.1.26
   oleoyl-CoA + diglyceride (1-18:1, 2-18:1) → coenzyme A + triglyceride (1-18:1, 2-18:1, 3-18:1)  (endoplasmic reticulum membrane)
   Genes: ARE1 [YCR048W] or ARE2 [YNR019W] or DGA1 [YOR245C]
   Evidence: PMID 22345606

53. lysoPA phosphatase (16:0), Golgi membrane (r_3248), EC 3.1.3.-, 3.1.3.4
   H2O + 1-acyl-sn-glycerol 3-phosphate (16:0) → phosphate + 2 H+ + 1-monoglyceride (16:0)  (Golgi membrane)
   Genes: LPP1 [YDR503C]
   Evidence: PMID 22345606
   Note: model.S(1640,1922) curated (PR #222)

54. lysoPA phosphatase (16:1), Golgi membrane (r_3249), EC 3.1.3.-, 3.1.3.4
   H2O + 1-acyl-sn-glycerol 3-phosphate (16:1) → phosphate + 2 H+ + 1-monoglyceride (16:1)  (Golgi membrane)
   Genes: LPP1 [YDR503C]
   Evidence: PMID 22345606
   Note: model.S(1640,1923) curated (PR #222)

55. lysoPA phosphatase (18:0), Golgi membrane (r_3250), EC 3.1.3.-, 3.1.3.4
   H2O + 1-acyl-sn-glycerol 3-phosphate (18:0) → phosphate + 2 H+ + 1-monoglyceride (18:0)  (Golgi membrane)
   Genes: LPP1 [YDR503C]
   Evidence: PMID 22345606
   Note: model.S(1640,1924) curated (PR #222)

56. lysoPA phosphatase (18:1), Golgi membrane (r_3251), EC 3.1.3.-, 3.1.3.4
   H2O + 1-acyl-sn-glycerol 3-phosphate (18:1) → phosphate + 2 H+ + 1-monoglyceride (18:1)  (Golgi membrane)
   Genes: LPP1 [YDR503C]
   Evidence: PMID 22345606
   Note: model.S(1640,1925) curated (PR #222)

57. TAG lipase (1-16:0, 2-16:1, 3-16:0), lipid particle (r_3264), EC 3.1.1.-, 3.1.1.3
   triglyceride (1-16:0, 2-16:1, 3-16:0) + H2O → H+ + palmitate + diglyceride (1-16:0, 2-16:1)  (lipid particle)
   Genes: LDH1 [YBR204C] or TGL4 [YKR089C] or TGL3 [YMR313C] or TGL5 [YOR081C] or ATG15 [YCR068W]
   Evidence: PMID 22345606

58. TAG lipase (1-16:0, 2-16:1, 3-16:1), lipid particle (r_3265), EC 3.1.1.-, 3.1.1.3
   triglyceride (1-16:0, 2-16:1, 3-16:1) + H2O → H+ + palmitoleate + diglyceride (1-16:0, 2-16:1)  (lipid particle)
   Genes: LDH1 [YBR204C] or TGL4 [YKR089C] or TGL3 [YMR313C] or TGL5 [YOR081C]
   Evidence: PMID 22345606

59. TAG lipase (1-16:0, 2-16:1, 3-18:0), lipid particle (r_3266), EC 3.1.1.-, 3.1.1.3
   triglyceride (1-16:0, 2-16:1, 3-18:0) + H2O → H+ + stearate + diglyceride (1-16:0, 2-16:1)  (lipid particle)
   Genes: LDH1 [YBR204C] or TGL4 [YKR089C] or TGL3 [YMR313C] or TGL5 [YOR081C]
   Evidence: PMID 22345606

60. TAG lipase (1-16:0, 2-16:1, 3-18:1), lipid particle (r_3267), EC 3.1.1.-, 3.1.1.3
   triglyceride (1-16:0, 2-16:1, 3-18:1) + H2O → H+ + oleate + diglyceride (1-16:0, 2-16:1)  (lipid particle)
   Genes: LDH1 [YBR204C] or TGL4 [YKR089C] or TGL3 [YMR313C] or TGL5 [YOR081C]
   Evidence: PMID 22345606

61. TAG lipase (1-16:1, 2-16:1, 3-16:0), lipid particle (r_3268), EC 3.1.1.-, 3.1.1.3
   triglyceride (1-16:1, 2-16:1, 3-16:0) + H2O → H+ + palmitate + diglyceride (1-16:1, 2-16:1)  (lipid particle)
   Genes: LDH1 [YBR204C] or TGL4 [YKR089C] or TGL3 [YMR313C] or TGL5 [YOR081C]
   Evidence: PMID 22345606

62. TAG lipase (1-16:1, 2-16:1, 3-16:1), lipid particle (r_3269), EC 3.1.1.-, 3.1.1.3
   triglyceride (1-16:1, 2-16:1, 3-16:1) + H2O → H+ + palmitoleate + diglyceride (1-16:1, 2-16:1)  (lipid particle)
   Genes: LDH1 [YBR204C] or TGL4 [YKR089C] or TGL3 [YMR313C] or TGL5 [YOR081C]
   Evidence: PMID 22345606

63. TAG lipase (1-16:1, 2-16:1, 3-18:0), lipid particle (r_3270), EC 3.1.1.-, 3.1.1.3
   triglyceride (1-16:1, 2-16:1, 3-18:0) + H2O → H+ + stearate + diglyceride (1-16:1, 2-16:1)  (lipid particle)
   Genes: LDH1 [YBR204C] or TGL4 [YKR089C] or TGL3 [YMR313C] or TGL5 [YOR081C]
   Evidence: PMID 22345606

64. TAG lipase (1-16:1, 2-16:1, 3-18:1), lipid particle (r_3271), EC 3.1.1.-, 3.1.1.3
   triglyceride (1-16:1, 2-16:1, 3-18:1) + H2O → H+ + oleate + diglyceride (1-16:1, 2-16:1)  (lipid particle)
   Genes: LDH1 [YBR204C] or TGL4 [YKR089C] or TGL3 [YMR313C] or TGL5 [YOR081C]
   Evidence: PMID 22345606

65. TAG lipase (1-18:0, 2-16:1, 3-16:0), lipid particle (r_3272), EC 3.1.1.-, 3.1.1.3
   triglyceride (1-18:0, 2-16:1, 3-16:0) + H2O → H+ + palmitate + diglyceride (1-18:0, 2-16:1)  (lipid particle)
   Genes: LDH1 [YBR204C] or TGL4 [YKR089C] or TGL3 [YMR313C] or TGL5 [YOR081C]
   Evidence: PMID 22345606

66. TAG lipase (1-18:0, 2-16:1, 3-16:1), lipid particle (r_3273), EC 3.1.1.-, 3.1.1.3
   triglyceride (1-18:0, 2-16:1, 3-16:1) + H2O → H+ + palmitoleate + diglyceride (1-18:0, 2-16:1)  (lipid particle)
   Genes: LDH1 [YBR204C] or TGL4 [YKR089C] or TGL3 [YMR313C] or TGL5 [YOR081C]
   Evidence: PMID 22345606

67. TAG lipase (1-18:0, 2-16:1, 3-18:0), lipid particle (r_3274), EC 3.1.1.-, 3.1.1.3
   triglyceride (1-18:0, 2-16:1, 3-18:0) + H2O → H+ + stearate + diglyceride (1-18:0, 2-16:1)  (lipid particle)
   Genes: LDH1 [YBR204C] or TGL4 [YKR089C] or TGL3 [YMR313C] or TGL5 [YOR081C]
   Evidence: PMID 22345606

68. TAG lipase (1-18:0, 2-16:1, 3-18:1), lipid particle (r_3275), EC 3.1.1.-, 3.1.1.3
   triglyceride (1-18:0, 2-16:1, 3-18:1) + H2O → H+ + oleate + diglyceride (1-18:0, 2-16:1)  (lipid particle)
   Genes: LDH1 [YBR204C] or TGL4 [YKR089C] or TGL3 [YMR313C] or TGL5 [YOR081C]
   Evidence: PMID 22345606

69. TAG lipase (1-18:1, 2-16:1, 3-16:0), lipid particle (r_3276), EC 3.1.1.-, 3.1.1.3
   triglyceride (1-18:1, 2-16:1, 3-16:0) + H2O → H+ + palmitate + diglyceride (1-18:1, 2-16:1)  (lipid particle)
   Genes: LDH1 [YBR204C] or TGL4 [YKR089C] or TGL3 [YMR313C] or TGL5 [YOR081C]
   Evidence: PMID 22345606

70. TAG lipase (1-18:1, 2-16:1, 3-16:1), lipid particle (r_3277), EC 3.1.1.-, 3.1.1.3
   triglyceride (1-18:1, 2-16:1, 3-16:1) + H2O → H+ + palmitoleate + diglyceride (1-18:1, 2-16:1)  (lipid particle)
   Genes: LDH1 [YBR204C] or TGL4 [YKR089C] or TGL3 [YMR313C] or TGL5 [YOR081C]
   Evidence: PMID 22345606

71. TAG lipase (1-18:1, 2-16:1, 3-18:0), lipid particle (r_3278), EC 3.1.1.-, 3.1.1.3
   triglyceride (1-18:1, 2-16:1, 3-18:0) + H2O → H+ + stearate + diglyceride (1-18:1, 2-16:1)  (lipid particle)
   Genes: LDH1 [YBR204C] or TGL4 [YKR089C] or TGL3 [YMR313C] or TGL5 [YOR081C]
   Evidence: PMID 22345606

72. TAG lipase (1-18:1, 2-16:1, 3-18:1), lipid particle (r_3279), EC 3.1.1.-, 3.1.1.3
   triglyceride (1-18:1, 2-16:1, 3-18:1) + H2O → H+ + oleate + diglyceride (1-18:1, 2-16:1)  (lipid particle)
   Genes: LDH1 [YBR204C] or TGL4 [YKR089C] or TGL3 [YMR313C] or TGL5 [YOR081C]
   Evidence: PMID 22345606

73. TAG lipase (1-16:0, 2-18:1, 3-16:0), lipid particle (r_3280), EC 3.1.1.-, 3.1.1.3
   triglyceride (1-16:0, 2-18:1, 3-16:0) + H2O → H+ + palmitate + diglyceride (1-16:0, 2-18:1)  (lipid particle)
   Genes: LDH1 [YBR204C] or TGL4 [YKR089C] or TGL3 [YMR313C] or TGL5 [YOR081C]
   Evidence: PMID 22345606

74. TAG lipase (1-16:0, 2-18:1, 3-16:1), lipid particle (r_3281), EC 3.1.1.-, 3.1.1.3
   triglyceride (1-16:0, 2-18:1, 3-16:1) + H2O → H+ + palmitoleate + diglyceride (1-16:0, 2-18:1)  (lipid particle)
   Genes: LDH1 [YBR204C] or TGL4 [YKR089C] or TGL3 [YMR313C] or TGL5 [YOR081C]
   Evidence: PMID 22345606

75. TAG lipase (1-16:0, 2-18:1, 3-18:0), lipid particle (r_3282), EC 3.1.1.-, 3.1.1.3
   triglyceride (1-16:0, 2-18:1, 3-18:0) + H2O → H+ + stearate + diglyceride (1-16:0, 2-18:1)  (lipid particle)
   Genes: LDH1 [YBR204C] or TGL4 [YKR089C] or TGL3 [YMR313C] or TGL5 [YOR081C]
   Evidence: PMID 22345606

76. TAG lipase (1-16:0, 2-18:1, 3-18:1), lipid particle (r_3283), EC 3.1.1.-, 3.1.1.3
   triglyceride (1-16:0, 2-18:1, 3-18:1) + H2O → H+ + oleate + diglyceride (1-16:0, 2-18:1)  (lipid particle)
   Genes: LDH1 [YBR204C] or TGL4 [YKR089C] or TGL3 [YMR313C] or TGL5 [YOR081C]
   Evidence: PMID 22345606

77. TAG lipase (1-16:1, 2-18:1, 3-16:0), lipid particle (r_3284), EC 3.1.1.-, 3.1.1.3
   triglyceride (1-16:1, 2-18:1, 3-16:0) + H2O → H+ + palmitate + diglyceride (1-16:1, 2-18:1)  (lipid particle)
   Genes: LDH1 [YBR204C] or TGL4 [YKR089C] or TGL3 [YMR313C] or TGL5 [YOR081C]
   Evidence: PMID 22345606

78. TAG lipase (1-16:1, 2-18:1, 3-16:1), lipid particle (r_3285), EC 3.1.1.-, 3.1.1.3
   triglyceride (1-16:1, 2-18:1, 3-16:1) + H2O → H+ + palmitoleate + diglyceride (1-16:1, 2-18:1)  (lipid particle)
   Genes: LDH1 [YBR204C] or TGL4 [YKR089C] or TGL3 [YMR313C] or TGL5 [YOR081C]
   Evidence: PMID 22345606

79. TAG lipase (1-16:1, 2-18:1, 3-18:0), lipid particle (r_3286), EC 3.1.1.-, 3.1.1.3
   triglyceride (1-16:1, 2-18:1, 3-18:0) + H2O → H+ + stearate + diglyceride (1-16:1, 2-18:1)  (lipid particle)
   Genes: LDH1 [YBR204C] or TGL4 [YKR089C] or TGL3 [YMR313C] or TGL5 [YOR081C]
   Evidence: PMID 22345606

80. TAG lipase (1-16:1, 2-18:1, 3-18:1), lipid particle (r_3287), EC 3.1.1.-, 3.1.1.3
   triglyceride (1-16:1, 2-18:1, 3-18:1) + H2O → H+ + oleate + diglyceride (1-16:1, 2-18:1)  (lipid particle)
   Genes: LDH1 [YBR204C] or TGL4 [YKR089C] or TGL3 [YMR313C] or TGL5 [YOR081C]
   Evidence: PMID 22345606

81. TAG lipase (1-18:0, 2-18:1, 3-16:0), lipid particle (r_3288), EC 3.1.1.-, 3.1.1.3
   triglyceride (1-18:0, 2-18:1, 3-16:0) + H2O → H+ + palmitate + diglyceride (1-18:0, 2-18:1)  (lipid particle)
   Genes: LDH1 [YBR204C] or TGL4 [YKR089C] or TGL3 [YMR313C] or TGL5 [YOR081C]
   Evidence: PMID 22345606

82. TAG lipase (1-18:0, 2-18:1, 3-16:1), lipid particle (r_3289), EC 3.1.1.-, 3.1.1.3
   triglyceride (1-18:0, 2-18:1, 3-16:1) + H2O → H+ + palmitoleate + diglyceride (1-18:0, 2-18:1)  (lipid particle)
   Genes: LDH1 [YBR204C] or TGL4 [YKR089C] or TGL3 [YMR313C] or TGL5 [YOR081C]
   Evidence: PMID 22345606

83. TAG lipase (1-18:0, 2-18:1, 3-18:0), lipid particle (r_3290), EC 3.1.1.-, 3.1.1.3
   triglyceride (1-18:0, 2-18:1, 3-18:0) + H2O → H+ + stearate + diglyceride (1-18:0, 2-18:1)  (lipid particle)
   Genes: LDH1 [YBR204C] or TGL4 [YKR089C] or TGL3 [YMR313C] or TGL5 [YOR081C]
   Evidence: PMID 22345606

84. TAG lipase (1-18:0, 2-18:1, 3-18:1), lipid particle (r_3291), EC 3.1.1.-, 3.1.1.3
   triglyceride (1-18:0, 2-18:1, 3-18:1) + H2O → H+ + oleate + diglyceride (1-18:0, 2-18:1)  (lipid particle)
   Genes: LDH1 [YBR204C] or TGL4 [YKR089C] or TGL3 [YMR313C] or TGL5 [YOR081C]
   Evidence: PMID 22345606

85. TAG lipase (1-18:1, 2-18:1, 3-16:0), lipid particle (r_3292), EC 3.1.1.-, 3.1.1.3
   triglyceride (1-18:1, 2-18:1, 3-16:0) + H2O → H+ + palmitate + diglyceride (1-18:1, 2-18:1)  (lipid particle)
   Genes: LDH1 [YBR204C] or TGL4 [YKR089C] or TGL3 [YMR313C] or TGL5 [YOR081C]
   Evidence: PMID 22345606

86. TAG lipase (1-18:1, 2-18:1, 3-16:1), lipid particle (r_3293), EC 3.1.1.-, 3.1.1.3
   triglyceride (1-18:1, 2-18:1, 3-16:1) + H2O → H+ + palmitoleate + diglyceride (1-18:1, 2-18:1)  (lipid particle)
   Genes: LDH1 [YBR204C] or TGL4 [YKR089C] or TGL3 [YMR313C] or TGL5 [YOR081C]
   Evidence: PMID 22345606

87. TAG lipase (1-18:1, 2-18:1, 3-18:0), lipid particle (r_3294), EC 3.1.1.-, 3.1.1.3
   triglyceride (1-18:1, 2-18:1, 3-18:0) + H2O → H+ + stearate + diglyceride (1-18:1, 2-18:1)  (lipid particle)
   Genes: LDH1 [YBR204C] or TGL4 [YKR089C] or TGL3 [YMR313C] or TGL5 [YOR081C]
   Evidence: PMID 22345606

88. TAG lipase (1-18:1, 2-18:1, 3-18:1), lipid particle (r_3295), EC 3.1.1.-, 3.1.1.3
   triglyceride (1-18:1, 2-18:1, 3-18:1) + H2O → H+ + oleate + diglyceride (1-18:1, 2-18:1)  (lipid particle)
   Genes: LDH1 [YBR204C] or TGL4 [YKR089C] or TGL3 [YMR313C] or TGL5 [YOR081C]
   Evidence: PMID 22345606

89. PA kinase (1-16:0, 2-16:1), vacuolar membrane (r_3340)
   phosphatidate (1-16:0, 2-16:1) + H+ + ATP ⇌ ADP + 1,2-diacylglycerol 3-diphosphate (1-16:0, 2-16:1)  (vacuolar membrane)
   Note: model.S(1658,2942) curated (PR #222)

90. PA kinase (1-16:1, 2-16:1), vacuolar membrane (r_3341)
   phosphatidate (1-16:1, 2-16:1) + H+ + ATP ⇌ ADP + 1,2-diacylglycerol 3-diphosphate (1-16:1, 2-16:1)  (vacuolar membrane)
   Note: model.S(1658,2943) curated (PR #222)

91. PA kinase (1-18:0, 2-16:1), vacuolar membrane (r_3342)
   phosphatidate (1-18:0, 2-16:1) + H+ + ATP ⇌ ADP + 1,2-diacylglycerol 3-diphosphate (1-18:0, 2-16:1)  (vacuolar membrane)
   Note: model.S(1658,2944) curated (PR #222)

92. PA kinase (1-18:1, 2-16:1), vacuolar membrane (r_3343)
   phosphatidate (1-18:1, 2-16:1) + H+ + ATP ⇌ ADP + 1,2-diacylglycerol 3-diphosphate (1-18:1, 2-16:1)  (vacuolar membrane)
   Note: model.S(1658,2945) curated (PR #222)

93. PA kinase (1-16:0, 2-18:1), vacuolar membrane (r_3344)
   phosphatidate (1-16:0, 2-18:1) + H+ + ATP ⇌ ADP + 1,2-diacylglycerol 3-diphosphate (1-16:0, 2-18:1)  (vacuolar membrane)
   Note: model.S(1658,2946) curated (PR #222)

94. PA kinase (1-16:1, 2-18:1), vacuolar membrane (r_3345)
   phosphatidate (1-16:1, 2-18:1) + H+ + ATP ⇌ ADP + 1,2-diacylglycerol 3-diphosphate (1-16:1, 2-18:1)  (vacuolar membrane)
   Note: model.S(1658,2947) curated (PR #222)

95. PA kinase (1-18:0, 2-18:1), vacuolar membrane (r_3346)
   phosphatidate (1-18:0, 2-18:1) + H+ + ATP ⇌ ADP + 1,2-diacylglycerol 3-diphosphate (1-18:0, 2-18:1)  (vacuolar membrane)
   Note: model.S(1658,2948) curated (PR #222)

96. PA kinase (1-18:1, 2-18:1), vacuolar membrane (r_3347)
   phosphatidate (1-18:1, 2-18:1) + H+ + ATP ⇌ ADP + 1,2-diacylglycerol 3-diphosphate (1-18:1, 2-18:1)  (vacuolar membrane)
   Note: model.S(1658,2949) curated (PR #222)

97. acyl-CoA:sn-glycerol-3-phosphate 1-O-acyltransferase (r_4277), EC 2.3.1.51
   Acyl-CoA + 1-acyl-sn-glycerol 3-phosphate ⇌ coenzyme A + 1,2-diacyl-sn-glycerol 3-phosphate  (endoplasmic reticulum)
   Genes: ICT1 [YLR099C] or LOA1 [YPR139C]
   Note: added after new annotation (PR #142)

98. Glycerol-2-phosphate phosphohydrolase (r_4342), EC 3.1.3.19
   H2O + glycerol 2-phosphate(2-) → glycerol + phosphate  (cytoplasm)
   Note: added after the Biolog update (PR #149); rhea:13105;glycerol 2-phosphate(2-)_P Source

99. glycerol-1-phosphate phosphohydrolase (r_4435)
   H2O + glycerol 1-phosphate → glycerol + phosphate  (cytoplasm)
   Genes: GPP1 [YIL053W] or GPP2 [YER062C]
   Note: added after the Biolog update (PR #149); glycerol 1-phosphate_P Source

100. PA phosphatase (1-16:0, 2-16:1), Golgi membrane (r_2360), EC 3.1.3.-, 3.1.3.4
   phosphatidate (1-16:0, 2-16:1) + H2O → phosphate + diglyceride (1-16:0, 2-16:1) + 2 H+  (Golgi membrane)
   Genes: LPP1 [YDR503C]
   Evidence: PMID 22345606
   Note: model.S(1640,1052) curated (PR #222)

101. PA phosphatase (1-16:0, 2-18:1), Golgi membrane (r_2361), EC 3.1.3.-, 3.1.3.4
   H2O + phosphatidate (1-16:0, 2-18:1) → phosphate + diglyceride (1-16:0, 2-18:1) + 2 H+  (Golgi membrane)
   Genes: LPP1 [YDR503C]
   Evidence: PMID 22345606
   Note: model.S(1640,1053) curated (PR #222)

102. PA phosphatase (1-16:1, 2-16:1), Golgi membrane (r_2362), EC 3.1.3.-, 3.1.3.4
   H2O + phosphatidate (1-16:1, 2-16:1) → phosphate + diglyceride (1-16:1, 2-16:1) + 2 H+  (Golgi membrane)
   Genes: LPP1 [YDR503C]
   Evidence: PMID 22345606
   Note: model.S(1640,1054) curated (PR #222)

103. PA phosphatase (1-16:1, 2-18:1), Golgi membrane (r_2363), EC 3.1.3.-, 3.1.3.4
   H2O + phosphatidate (1-16:1, 2-18:1) → phosphate + diglyceride (1-16:1, 2-18:1) + 2 H+  (Golgi membrane)
   Genes: LPP1 [YDR503C]
   Evidence: PMID 22345606
   Note: model.S(1640,1055) curated (PR #222)

104. PA phosphatase (1-18:0, 2-16:1), Golgi membrane (r_2364), EC 3.1.3.-, 3.1.3.4
   H2O + phosphatidate (1-18:0, 2-16:1) → phosphate + diglyceride (1-18:0, 2-16:1) + 2 H+  (Golgi membrane)
   Genes: LPP1 [YDR503C]
   Evidence: PMID 22345606
   Note: model.S(1640,1056) curated (PR #222)

105. PA phosphatase (1-18:0, 2-18:1), Golgi membrane (r_2365), EC 3.1.3.-, 3.1.3.4
   H2O + phosphatidate (1-18:0, 2-18:1) → phosphate + diglyceride (1-18:0, 2-18:1) + 2 H+  (Golgi membrane)
   Genes: LPP1 [YDR503C]
   Evidence: PMID 22345606
   Note: model.S(1640,1057) curated (PR #222)

106. PA phosphatase (1-18:1, 2-16:1), Golgi membrane (r_2366), EC 3.1.3.-, 3.1.3.4
   H2O + phosphatidate (1-18:1, 2-16:1) → phosphate + diglyceride (1-18:1, 2-16:1) + 2 H+  (Golgi membrane)
   Genes: LPP1 [YDR503C]
   Evidence: PMID 22345606
   Note: model.S(1640,1058) curated (PR #222)

107. PA phosphatase (1-18:1, 2-18:1), Golgi membrane (r_2367), EC 3.1.3.-, 3.1.3.4
   H2O + phosphatidate (1-18:1, 2-18:1) → phosphate + diglyceride (1-18:1, 2-18:1) + 2 H+  (Golgi membrane)
   Genes: LPP1 [YDR503C]
   Evidence: PMID 22345606
   Note: model.S(1640,1059) curated (PR #222)

108. DGPP phosphatase (1-16:0, 2-16:1), Golgi membrane (r_3232), EC 3.1.3.-, 3.1.3.4
   H2O + 1,2-diacylglycerol 3-diphosphate (1-16:0, 2-16:1) → phosphatidate (1-16:0, 2-16:1) + phosphate + 2 H+  (Golgi membrane)
   Genes: LPP1 [YDR503C]
   Evidence: PMID 22345606
   Note: model.S(1640,1906) curated (PR #222)

109. PA kinase (1-16:0, 2-16:1), Golgi membrane (r_3332)
   phosphatidate (1-16:0, 2-16:1) + H+ + ATP ⇌ ADP + 1,2-diacylglycerol 3-diphosphate (1-16:0, 2-16:1)  (Golgi membrane)
   Note: model.S(1640,2934) curated (PR #222)

110. DGPP phosphatase (1-16:1, 2-16:1), Golgi membrane (r_3233), EC 3.1.3.-, 3.1.3.4
   H2O + 1,2-diacylglycerol 3-diphosphate (1-16:1, 2-16:1) → phosphate + phosphatidate (1-16:1, 2-16:1) + 2 H+  (Golgi membrane)
   Genes: LPP1 [YDR503C]
   Evidence: PMID 22345606
   Note: model.S(1640,1907) curated (PR #222)

111. PA kinase (1-16:1, 2-16:1), Golgi membrane (r_3333)
   phosphatidate (1-16:1, 2-16:1) + H+ + ATP ⇌ ADP + 1,2-diacylglycerol 3-diphosphate (1-16:1, 2-16:1)  (Golgi membrane)
   Note: model.S(1640,2935) curated (PR #222)

112. DGPP phosphatase (1-18:0, 2-16:1), Golgi membrane (r_3234), EC 3.1.3.-, 3.1.3.4
   H2O + 1,2-diacylglycerol 3-diphosphate (1-18:0, 2-16:1) → phosphate + phosphatidate (1-18:0, 2-16:1) + 2 H+  (Golgi membrane)
   Genes: LPP1 [YDR503C]
   Evidence: PMID 22345606
   Note: model.S(1640,1908) curated (PR #222)

113. PA kinase (1-18:0, 2-16:1), Golgi membrane (r_3334)
   phosphatidate (1-18:0, 2-16:1) + H+ + ATP ⇌ ADP + 1,2-diacylglycerol 3-diphosphate (1-18:0, 2-16:1)  (Golgi membrane)
   Note: model.S(1640,2936) curated (PR #222)

114. DGPP phosphatase (1-18:1, 2-16:1), Golgi membrane (r_3235), EC 3.1.3.-, 3.1.3.4
   H2O + 1,2-diacylglycerol 3-diphosphate (1-18:1, 2-16:1) → phosphate + phosphatidate (1-18:1, 2-16:1) + 2 H+  (Golgi membrane)
   Genes: LPP1 [YDR503C]
   Evidence: PMID 22345606
   Note: model.S(1640,1909) curated (PR #222)

115. PA kinase (1-18:1, 2-16:1), Golgi membrane (r_3335)
   phosphatidate (1-18:1, 2-16:1) + H+ + ATP ⇌ ADP + 1,2-diacylglycerol 3-diphosphate (1-18:1, 2-16:1)  (Golgi membrane)
   Note: model.S(1640,2937) curated (PR #222)

116. DGPP phosphatase (1-16:0, 2-18:1), Golgi membrane (r_3236), EC 3.1.3.-, 3.1.3.4
   H2O + 1,2-diacylglycerol 3-diphosphate (1-16:0, 2-18:1) → phosphate + phosphatidate (1-16:0, 2-18:1) + 2 H+  (Golgi membrane)
   Genes: LPP1 [YDR503C]
   Evidence: PMID 22345606
   Note: model.S(1640,1910) curated (PR #222)

117. PA kinase (1-16:0, 2-18:1), Golgi membrane (r_3336)
   phosphatidate (1-16:0, 2-18:1) + H+ + ATP ⇌ ADP + 1,2-diacylglycerol 3-diphosphate (1-16:0, 2-18:1)  (Golgi membrane)
   Note: model.S(1640,2938) curated (PR #222)

118. DGPP phosphatase (1-16:1, 2-18:1), Golgi membrane (r_3237), EC 3.1.3.-, 3.1.3.4
   H2O + 1,2-diacylglycerol 3-diphosphate (1-16:1, 2-18:1) → phosphate + phosphatidate (1-16:1, 2-18:1) + 2 H+  (Golgi membrane)
   Genes: LPP1 [YDR503C]
   Evidence: PMID 22345606
   Note: model.S(1640,1911) curated (PR #222)

119. PA kinase (1-16:1, 2-18:1), Golgi membrane (r_3337)
   phosphatidate (1-16:1, 2-18:1) + H+ + ATP ⇌ ADP + 1,2-diacylglycerol 3-diphosphate (1-16:1, 2-18:1)  (Golgi membrane)
   Note: model.S(1640,2939) curated (PR #222)

120. DGPP phosphatase (1-18:0, 2-18:1), Golgi membrane (r_3238), EC 3.1.3.-, 3.1.3.4
   H2O + 1,2-diacylglycerol 3-diphosphate (1-18:0, 2-18:1) → phosphate + phosphatidate (1-18:0, 2-18:1) + 2 H+  (Golgi membrane)
   Genes: LPP1 [YDR503C]
   Evidence: PMID 22345606
   Note: model.S(1640,1912) curated (PR #222)

121. PA kinase (1-18:0, 2-18:1), Golgi membrane (r_3338)
   phosphatidate (1-18:0, 2-18:1) + H+ + ATP ⇌ ADP + 1,2-diacylglycerol 3-diphosphate (1-18:0, 2-18:1)  (Golgi membrane)
   Note: model.S(1640,2940) curated (PR #222)

122. DGPP phosphatase (1-18:1, 2-18:1), Golgi membrane (r_3239), EC 3.1.3.-, 3.1.3.4
   H2O + 1,2-diacylglycerol 3-diphosphate (1-18:1, 2-18:1) → phosphate + phosphatidate (1-18:1, 2-18:1) + 2 H+  (Golgi membrane)
   Genes: LPP1 [YDR503C]
   Evidence: PMID 22345606
   Note: model.S(1640,1913) curated (PR #222)

123. PA kinase (1-18:1, 2-18:1), Golgi membrane (r_3339)
   phosphatidate (1-18:1, 2-18:1) + H+ + ATP ⇌ ADP + 1,2-diacylglycerol 3-diphosphate (1-18:1, 2-18:1)  (Golgi membrane)
   Note: model.S(1640,2941) curated (PR #222)